Microcystis_aeruginosa_PCC_7005_net_KBase_model (jackmeersman/ComputationalBiologyResearch): Tyrosine metabolism
Organism: Microcystis aeruginosa PCC 7005
5 reactions and 5 genes.
The model file names no subsystems; reactions are grouped by the subsystem or pathway that their identifiers have in BiGG, VMH, KEGG or MetaCyc, so a group may be only a fragment of its pathway.

1. rxn02885 (rxn02885_c0), EC 5.3.2.M1, 5.3.3.-
   2-Hydroxyhepta-2,4-dienedioate → 2-Oxohept-3-enedioate  (cytosol_0)
   Genes: kb|g.215702.CDS.4275

2. L tyrosine carboxy lyase tyramine forming (rxn00529_c0), EC 4.1.1.25, 4.1.1.28
   H+ + L-Tyrosine → CO2 + Tyramine  (cytosol_0)
   Genes: kb|g.215702.CDS.876

3. Tyramine:oxygen oxidoreductase(deaminating)(flavin-containing) (rxn01715_c0), EC 1.4.3.21, 1.4.3.4, 1.4.3.6
   H2O + O2 + Tyramine → NH3 + H2O2 + 4-Hydroxyphenylacetaldehyde  (cytosol_0)
   Genes: kb|g.215702.CDS.857

4. 3 4 Dihydroxy L phenylalanine carboxy lyase (rxn01499_c0), EC 4.1.1.25, 4.1.1.28
   H+ + L-Dopa ⇌ CO2 + Dopamine  (cytosol_0)
   Genes: kb|g.215702.CDS.876

5. 3,4-Dihydroxyphenylethyleneglycol:NAD+ oxidoreductase (rxn03333_c0), EC 1.1.1.1
   NAD + 3,4-Dihydroxyphenylethyleneglycol ⇌ NADH + H+ + 3,4-Dihydroxymandelaldehyde  (cytosol_0)
   Genes: kb|g.215702.CDS.4298 or kb|g.215702.CDS.489

Genes: kb|g.215702.CDS.4275, kb|g.215702.CDS.857, kb|g.215702.CDS.876, kb|g.215702.CDS.4298, kb|g.215702.CDS.489